Pathway: Metabolic pathways - Actinomadura citrea (part 7 of 10)
KEGG pathway acir01100
Organism: Actinomadura citrea (Prokaryotes > Bacteria > Actinomycetota > Actinomadura)
The steps and any description are KEGG's general ones. This genome's genes are matched to them by orthology.

Further reactions
- Ubiquinone + NADH + H+ => Ubiquinol + NAD+. Ubiquinone + NADH + H+ + 4 H+ <=> Ubiquinol + NAD+ + 4 H+ (R11945, EC 7.1.1.2). Catalysed by NADH-quinone oxidoreductase subunit A: OG979_07210, OG979_21890, OG979_22160; NADH-quinone oxidoreductase subunit B: OG979_21895; NADH-quinone oxidoreductase subunit C: OG979_21900, OG979_22170; NADH-quinone oxidoreductase subunit D: OG979_21470, OG979_21905; NADH-quinone oxidoreductase subunit E: nuoE (OG979_21910); NADH-quinone oxidoreductase subunit F: nuoF (OG979_21915); NADH-quinone oxidoreductase subunit G: OG979_21920; NADH-quinone oxidoreductase subunit H: OG979_07200, nuoH (OG979_21925), OG979_22175; NADH-quinone oxidoreductase subunit I: nuoI (OG979_21930), OG979_22185; NADH-quinone oxidoreductase subunit J: OG979_07195, OG979_21935, OG979_22190; NADH-quinone oxidoreductase subunit K: nuoK (OG979_21940), nuoK (OG979_22195); NADH-quinone oxidoreductase subunit L: OG979_07185, nuoL (OG979_21945), OG979_22200; NADH-quinone oxidoreductase subunit M: OG979_07180, OG979_21950, OG979_22205; NADH-quinone oxidoreductase subunit N: OG979_07175, nuoN (OG979_21955), OG979_22210; NAD(P)H-quinone oxidoreductase subunit 4L: nuoK (OG979_07190).
- D-Ribose 5-phosphate <=> 5-Phospho-alpha-D-ribose 1-diphosphate. ATP + D-Ribose 5-phosphate <=> AMP + 5-Phospho-alpha-D-ribose 1-diphosphate (R01049, EC 2.7.6.1). Catalysed by ribose-phosphate pyrophosphokinase: OG979_11095, OG979_20510.
- D-Ribose 5-phosphate + D-Glyceraldehyde 3-phosphate + L-Glutamine <=> Pyridoxal phosphate. D-Ribose 5-phosphate + D-Glyceraldehyde 3-phosphate + L-Glutamine <=> Pyridoxal phosphate + L-Glutamate + 3 H2O + Orthophosphate (R10089, EC 4.3.3.6). Catalysed by pyridoxal 5'-phosphate synthase pdxS subunit: pdxS (OG979_41815); pyridoxal 5'-phosphate synthase pdxT subunit: pdxT (OG979_41805).
- 2-Oxoadipate <=> Glutaryl-CoA. 2-Oxoadipate + CoA + NAD+ <=> Glutaryl-CoA + CO2 + NADH + H+ (R01933, EC 1.2.1.-). Catalysed by dihydrolipoyl dehydrogenase: lpdA.
- 3-Dehydroshikimate <=> 3,4-Dihydroxybenzoate. 3-Dehydroshikimate <=> 3,4-Dihydroxybenzoate + H2O (R01627, EC 4.2.1.118). Catalysed by 3-dehydroshikimate dehydratase: OG979_35905.
- Malonyl-[acyl-carrier protein] + Hexadecanoyl-[acp] <=> 3-Oxostearoyl-[acp]. Hexadecanoyl-[acp] + Malonyl-[acyl-carrier protein] <=> 3-Oxostearoyl-[acp] + Acyl-carrier protein + CO2 (R07762, EC 2.3.1.179). Catalysed by 3-oxoacyl-[acyl-carrier-protein] synthase II: OG979_29845, OG979_32105.
- 3-Oxostearoyl-[acp] <=> (3R)-3-Hydroxyoctadecanoyl-[acyl-carrier protein]. 3-Oxostearoyl-[acp] + NADPH + H+ <=> (3R)-3-Hydroxyoctadecanoyl-[acyl-carrier protein] + NADP+ (R07763, EC 1.1.1.100). Catalysed by 3-oxoacyl-[acyl-carrier protein] reductase: OG979_00555, OG979_26785, OG979_34375, fabG, OG979_37590.
- Octanoic acid <=> [Lipoyl-carrier protein E2]-N6-octanoyl-L-lysine. ATP + Octanoic acid + Lipoyl-carrier protein E2 <=> [Lipoyl-carrier protein E2]-N6-octanoyl-L-lysine + AMP + Diphosphate (R12429, EC 6.3.1.20). Catalysed by lipoate---protein ligase: OG979_29415.
- Retinol <=> Retinal. Retinol + NAD+ <=> Retinal + NADH + H+ (R02124, EC 1.1.1.1). Catalysed by alcohol dehydrogenase: OG979_19960, OG979_32500; S-(hydroxymethyl)glutathione dehydrogenase / alcohol dehydrogenase: OG979_07960; alcohol dehydrogenase, propanol-preferring: OG979_12370.
- CoA <=> Acyl-carrier protein. CoA + Apo-[acyl-carrier protein] <=> Adenosine 3',5'-bisphosphate + Acyl-carrier protein (R01625, EC 2.7.8.-). Catalysed by 4'-phosphopantetheinyl transferase: OG979_09530.
- Hexadecanoyl-[acp] <=> Hexadecenoyl-[acyl-carrier protein]. Hexadecanoyl-[acp] + 2 Reduced ferredoxin + Oxygen + 2 H+ <=> Hexadecenoyl-[acyl-carrier protein] + 2 Oxidized ferredoxin + 2 H2O (R08161, EC 1.14.19.2). Catalysed by acyl-[acyl-carrier protein] desaturase: OG979_07510.
- Malonyl-CoA <=> 3-Hydroxyhexadeca-4,6,8,10,12,14-hexaenoyl-[acp]. 8 Malonyl-CoA + 7 NADPH + 7 H+ + Acyl-carrier protein <=> 3-Hydroxyhexadeca-4,6,8,10,12,14-hexaenoyl-[acp] + 8 CoA + 8 CO2 + 6 H2O + 7 NADP+ (R11435). Catalysed by enediyne polyketide synthase: OG979_40600.
- Acetoacetyl-CoA <=> Acetoacetate. ATP + Acetoacetate + CoA <=> AMP + Diphosphate + Acetoacetyl-CoA (R01357, EC 6.2.1.16). Catalysed by acetoacetyl-CoA synthetase: OG979_24335.
- Acetoacetyl-CoA <=> (S)-3-Hydroxybutanoyl-CoA. (S)-3-Hydroxybutanoyl-CoA + NADP+ <=> Acetoacetyl-CoA + NADPH + H+ (R01976, EC 1.1.1.157). Catalysed by 3-hydroxybutyryl-CoA dehydrogenase: OG979_10175, OG979_16655, OG979_25465.
- Butanoyl-CoA <=> Crotonoyl-CoA. Butanoyl-CoA + NADP+ <=> Crotonoyl-CoA + NADPH + H+ (R09738, EC 1.3.1.86). Catalysed by crotonyl-CoA reductase: ccrA (OG979_19710).
- 3-Oxopropanoate <=> beta-Alanine. beta-Alanine + 2-Oxoglutarate <=> 3-Oxopropanoate + L-Glutamate (R00908, EC 2.6.1.19). Catalysed by 4-aminobutyrate aminotransferase: OG979_06560, OG979_32465; 4-aminobutyrate aminotransferase / (S)-3-amino-2-methylpropionate transaminase / 5-aminovalerate transaminase: gabT.
- Propanoyl-CoA <=> 2-Methylacetoacetyl-CoA. Propanoyl-CoA + Acetyl-CoA <=> CoA + 2-Methylacetoacetyl-CoA (R00927, EC 2.3.1.16). Catalysed by acetyl-CoA acyltransferase: OG979_00545, OG979_07910, OG979_12345, OG979_26545, OG979_25760, OG979_31180, OG979_33115.
- Propanoyl-CoA <=> Enzyme N6-(S-propyldihydrolipoyl)lysine. Propanoyl-CoA + Enzyme N6-(dihydrolipoyl)lysine <=> CoA + Enzyme N6-(S-propyldihydrolipoyl)lysine (R10998, EC 2.3.1.168). Catalysed by 2-oxoisovalerate dehydrogenase E2 component (dihydrolipoyl transacylase): OG979_16190, OG979_32000.
- 2-Chloro-3-oxoadipate <=> 2,5-Dichloro-4-oxohex-2-enedioate. 2,5-Dichloro-4-oxohex-2-enedioate + 2 NADH + 2 H+ <=> 2-Chloro-3-oxoadipate + Hydrochloric acid + 2 NAD+ (R06848, EC 1.3.1.32). Catalysed by maleylacetate reductase: OG979_14515.
- 2,5-Dichloro-4-oxohex-2-enedioate <=> 2,5-Dichloro-carboxymethylenebut-2-en-4-olide. 2,5-Dichloro-carboxymethylenebut-2-en-4-olide + H2O <=> 2,5-Dichloro-4-oxohex-2-enedioate (R06835, EC 3.1.1.45). Catalysed by carboxymethylenebutenolidase: OG979_13775, OG979_21730, OG979_33660, OG979_40280.
- L-Glutamate <=> L-Glutamine. L-Glutamine + H2O <=> L-Glutamate + Ammonia (R00256, EC 3.5.1.2, 6.3.5.5). Catalysed by carbamoyl-phosphate synthase large subunit: carB; carbamoyl-phosphate synthase small subunit: carA; phosphoribosylformylglycinamidine synthase subunit PurQ / glutaminase: purQ.
- L-Glutamate <=> D-Glutamate (R00260, EC 5.1.1.3). Catalysed by glutamate racemase: murI (OG979_25650).
- 2-Oxoglutarate <=> L-Glutamate. 2 L-Glutamate + NADP+ <=> L-Glutamine + 2-Oxoglutarate + NADPH + H+ (R00114, EC 1.4.1.13). Catalysed by glutamate synthase (NADPH) large chain: gltB; glutamate synthase (NADPH) small chain: OG979_03560.
- L-Glutamate <=> (S)-1-Pyrroline-5-carboxylate. (S)-1-Pyrroline-5-carboxylate + NAD+ + 2 H2O <=> L-Glutamate + NADH + H+ (R00707, EC 1.2.1.88). Catalysed by 1-pyrroline-5-carboxylate dehydrogenase: pruA.
- 2-Oxoglutarate <=> L-Glutamate. L-Glutamate + NAD+ + H2O <=> 2-Oxoglutarate + Ammonia + NADH + H+ (R00243, EC 1.4.1.2, 1.4.1.3). Catalysed by glutamate dehydrogenase (NAD(P)+): OG979_39960; glutamate dehydrogenase: OG979_24350.
- (4R)-4-Hydroxy-2-oxoglutarate <=> L-erythro-4-Hydroxyglutamate. L-erythro-4-Hydroxyglutamate + 2-Oxoglutarate <=> (4R)-4-Hydroxy-2-oxoglutarate + L-Glutamate (R05052, EC 2.6.1.1). Catalysed by aspartate aminotransferase: OG979_10145, OG979_22465, OG979_41425.
- L-erythro-4-Hydroxyglutamate <=> L-1-Pyrroline-3-hydroxy-5-carboxylate. L-1-Pyrroline-3-hydroxy-5-carboxylate + NAD+ + 2 H2O <=> L-erythro-4-Hydroxyglutamate + NADH + H+ (R04444, EC 1.2.1.88). Catalysed by 1-pyrroline-5-carboxylate dehydrogenase: pruA.
- L-erythro-4-Hydroxyglutamate <=> L-1-Pyrroline-3-hydroxy-5-carboxylate. L-1-Pyrroline-3-hydroxy-5-carboxylate + NADP+ + 2 H2O <=> L-erythro-4-Hydroxyglutamate + NADPH + H+ (R04445, EC 1.2.1.88). Catalysed by 1-pyrroline-5-carboxylate dehydrogenase: pruA.
- L-erythro-4-Hydroxyglutamate <=> L-4-Hydroxyglutamate semialdehyde. L-erythro-4-Hydroxyglutamate + NADH + H+ <=> L-4-Hydroxyglutamate semialdehyde + NAD+ + H2O (R05051, EC 1.2.1.88). Catalysed by 1-pyrroline-5-carboxylate dehydrogenase: pruA.
- Glyoxylate <=> Glycolate. Glycolate + Acceptor <=> Glyoxylate + Reduced acceptor (R00476, EC 1.1.99.14). Catalysed by glycolate dehydrogenase FAD-linked subunit: OG979_05795; glycolate dehydrogenase FAD-binding subunit: OG979_05800; glycolate dehydrogenase iron-sulfur subunit: OG979_05805.
- Glycine <=> L-Threonine. L-Threonine <=> Glycine + Acetaldehyde (R00751, EC 4.1.2.48). Catalysed by threonine aldolase: OG979_33120.
- Ammonia <=> Carbamoyl phosphate. ATP + Ammonia + HCO3- <=> ADP + Carbamoyl phosphate + H2O (R00150, EC 2.7.2.2). Catalysed by carbamate kinase: OG979_04030, arcC (OG979_37240).
- (S)-Lactate <=> Acetate. (S)-Lactate + Oxygen <=> Acetate + CO2 + H2O (R00319, EC 1.13.12.4). Catalysed by lactate 2-monooxygenase: OG979_29610.
- Acetate <=> Acetyl adenylate. ATP + Acetate <=> Diphosphate + Acetyl adenylate (R00316, EC 6.2.1.1). Catalysed by acetyl-CoA synthetase: acs, OG979_19890.
- Acetyl adenylate <=> Acetyl-CoA. Acetyl adenylate + CoA <=> AMP + Acetyl-CoA (R00236, EC 6.2.1.1). Catalysed by acetyl-CoA synthetase: acs, OG979_19890.
- Acetaldehyde <=> Acetate. Acetaldehyde + NAD+ + H2O <=> Acetate + NADH + H+ (R00710, EC 1.2.1.3). Catalysed by aldehyde dehydrogenase (NAD+): OG979_01205, OG979_07035, OG979_12260, OG979_31955.
- (S)-Lactate <=> Lactoyl-CoA. Lactoyl-CoA + Propanoate <=> (S)-Lactate + Propanoyl-CoA (R01449, EC 2.8.3.1). Catalysed by propionate CoA-transferase: OG979_40575.
- Acetyl phosphate <=> Acetate. Acetyl phosphate + H2O <=> Acetate + Orthophosphate (R00317, EC 3.6.1.7). Catalysed by acylphosphatase: OG979_06890.
- Pyruvate <=> L-Cysteine. L-Cysteine + H2O <=> Hydrogen sulfide + Pyruvate + Ammonia (R00782, EC 4.4.1.1). Catalysed by cystathionine gamma-lyase: OG979_33470.
- L-Cystine <=> Thiocysteine. L-Cystine + H2O <=> Pyruvate + Ammonia + Thiocysteine (R02408, EC 4.4.1.1). Catalysed by cystathionine gamma-lyase: OG979_33470.
- L-Cysteate <=> 3-Sulfopyruvate. L-Cysteate + 2-Oxoglutarate <=> 3-Sulfopyruvate + L-Glutamate (R02433, EC 2.6.1.1). Catalysed by aspartate aminotransferase: OG979_10145, OG979_22465, OG979_41425.
- D-Alanine <=> D-Alanyl-D-alanine. ATP + 2 D-Alanine <=> ADP + Orthophosphate + D-Alanyl-D-alanine (R01150, EC 6.3.2.4). Catalysed by D-alanine-D-alanine ligase: OG979_07065, OG979_18415, OG979_38945.
- Pyruvate <=> Mercaptopyruvate. Mercaptopyruvate + Thioredoxin <=> Hydrogen sulfide + Pyruvate + Thioredoxin disulfide (R03105, EC 2.8.1.2). Catalysed by thiosulfate/3-mercaptopyruvate sulfurtransferase: OG979_13570, OG979_29795.
- L-Cysteine <=> D-Cysteine (R00903, EC 5.1.1.10). Catalysed by amino-acid racemase: OG979_36995.
- Pyruvate <=> Acetate. Pyruvate + Ubiquinone + H2O <=> Acetate + Ubiquinol + CO2 (R03145, EC 1.2.5.1). Catalysed by pyruvate dehydrogenase (quinone): OG979_09435, OG979_15935.
- 3-Sulfinylpyruvate <=> 3-Sulfino-L-alanine. 3-Sulfino-L-alanine + 2-Oxoglutarate <=> 3-Sulfinylpyruvate + L-Glutamate (R02619, EC 2.6.1.1). Catalysed by aspartate aminotransferase: OG979_10145, OG979_22465, OG979_41425.
- L-Cysteine + [Enzyme]-cysteine <=> [Enzyme]-S-sulfanylcysteine. [Enzyme]-cysteine + L-Cysteine <=> [Enzyme]-S-sulfanylcysteine + L-Alanine (R07460, EC 2.8.1.7). Catalysed by cysteine desulfurase: OG979_04755, OG979_07465.
- 3-Sulfino-L-alanine <=> Hypotaurine. 3-Sulfino-L-alanine <=> Hypotaurine + CO2 (R02466, EC 4.1.1.15). Catalysed by glutamate decarboxylase: OG979_07775.
- Taurine <=> L-Cysteate. L-Cysteate <=> Taurine + CO2 (R01682, EC 4.1.1.15). Catalysed by glutamate decarboxylase: OG979_07775.
- Mercaptopyruvate <=> L-Cysteine. L-Cysteine + 2-Oxoglutarate <=> Mercaptopyruvate + Glutamate (R00896, EC 2.6.1.1). Catalysed by aspartate aminotransferase: OG979_10145, OG979_22465, OG979_41425.
- Phosphoenolpyruvate <=> Pyruvate. Nucleoside triphosphate + Pyruvate <=> NDP + Phosphoenolpyruvate (R02320, EC 2.7.1.40). Catalysed by pyruvate kinase: pyk.
- Phosphoenolpyruvate <=> Enolpyruvoyl-2-diphospho-5'-guanosine. Phosphoenolpyruvate + GTP <=> Enolpyruvoyl-2-diphospho-5'-guanosine + Diphosphate (R12646, EC 2.7.7.105). Catalysed by 2-phospho-L-lactate/phosphoenolpyruvate guanylyltransferase: cofC.
- Enolpyruvoyl-2-diphospho-5'-guanosine <=> Dehydro coenzyme F420-0. Enolpyruvoyl-2-diphospho-5'-guanosine + 7,8-Didemethyl-8-hydroxy-5-deazariboflavin <=> GMP + Dehydro coenzyme F420-0 (R12648, EC 2.7.8.28). Catalysed by LPPG:FO 2-phospho-L-lactate transferase: cofD.
- Dehydro coenzyme F420-0 <=> Coenzyme F420-0. Coenzyme F420-0 + FMN <=> Dehydro coenzyme F420-0 + Reduced FMN (R12720, EC 1.3.8.17). Catalysed by dehydro coenzyme F420 reductase / coenzyme F420-0:L-glutamate ligase / coenzyme F420-1:gamma-L-glutamate ligase: OG979_24045.
- Oxaloacetate <=> L-Aspartate. L-Aspartate + H2O + Oxygen <=> Oxaloacetate + Ammonia + Hydrogen peroxide (R00357, EC 1.4.3.16). Catalysed by L-aspartate oxidase: OG979_21535.
- 2-Oxoglutarate <=> Succinyl-CoA. 2-Oxoglutarate + CoA + NAD+ <=> Succinyl-CoA + CO2 + NADH + H+ (R08549, EC 1.2.1.105). Catalysed by dihydrolipoyl dehydrogenase: lpdA; multifunctional 2-oxoglutarate metabolism enzyme: OG979_08115.
- D-Glutamate <=> D-Glutamine. D-Glutamine + H2O <=> D-Glutamate + Ammonia (R01579, EC 3.5.1.2). Catalysed by phosphoribosylformylglycinamidine synthase subunit PurQ / glutaminase: purQ.
- L-Glutamine <=> D-Glutamine (R00579, EC 5.1.1.10). Catalysed by amino-acid racemase: OG979_36995.
- (3S)-Citramalyl-CoA <=> Itaconyl-CoA. (3S)-Citramalyl-CoA <=> Itaconyl-CoA + H2O (R02491, EC 4.2.1.56). Catalysed by itaconyl-CoA hydratase: OG979_01530.
- (3S)-Citramalyl-CoA <=> (S)-2-Methylmalate. Succinyl-CoA + (S)-2-Methylmalate <=> Succinate + (3S)-Citramalyl-CoA (R03154, EC 2.8.3.22). Catalysed by itaconate CoA-transferase: OG979_00480.
- trans,trans-Farnesyl diphosphate <=> (1E,4S,5E,7R)-Germacra-1(10),5-dien-11-ol. trans,trans-Farnesyl diphosphate + H2O <=> (1E,4S,5E,7R)-Germacra-1(10),5-dien-11-ol + Diphosphate (R07647, EC 4.2.3.22). Catalysed by germacradienol/geosmin synthase: OG979_26335.
- Lanosterol <=> 4,4-Dimethyl-5alpha-cholesta-8,14,24-trien-3beta-ol. Lanosterol + 6 Reduced ferredoxin + 6 H+ + 3 Oxygen <=> 4,4-Dimethyl-5alpha-cholesta-8,14,24-trien-3beta-ol + Formate + 6 Oxidized ferredoxin + 4 H2O (R12323, EC 1.14.15.36). Catalysed by sterol 14alpha-demethylase: OG979_06985.
- 5'-Methylthioadenosine <=> 5'-S-Methyl-5'-thioinosine. 5'-Methylthioadenosine + H2O <=> 5'-S-Methyl-5'-thioinosine + Ammonia (R09660, EC 3.5.4.31). Catalysed by 5-methylthioadenosine/S-adenosylhomocysteine deaminase: OG979_10535.
- 2-Hydroxy-2,4-pentadienoate <=> 2-Hydroxy-6-oxonona-2,4-diene-1,9-dioate. 2-Hydroxy-2,4-pentadienoate + Succinate <=> 2-Hydroxy-6-oxonona-2,4-diene-1,9-dioate + H2O (R02603, EC 3.7.1.14). Catalysed by 2-hydroxy-6-oxonona-2,4-dienedioate hydrolase: OG979_00830.
- 2-Methylpropanoyl-CoA <=> 2-Methylprop-2-enoyl-CoA. 2-Methylpropanoyl-CoA + Acceptor <=> 2-Methylprop-2-enoyl-CoA + Reduced acceptor (R02661, EC 1.3.8.5, 1.3.8.7). Catalysed by acyl-CoA dehydrogenase: OG979_00135, OG979_03690, OG979_16365, OG979_24305, OG979_32445, OG979_40245, OG979_41910; short-chain 2-methylacyl-CoA dehydrogenase: OG979_02730.
- 2-Methylprop-2-enoyl-CoA <=> (S)-3-Hydroxyisobutyryl-CoA. 2-Methylprop-2-enoyl-CoA + H2O <=> (S)-3-Hydroxyisobutyryl-CoA (R04224, EC 4.2.1.17). Catalysed by enoyl-CoA hydratase: OG979_07530, OG979_32600.
- (S)-3-Hydroxyisobutyrate <=> (S)-Methylmalonate semialdehyde. (S)-3-Hydroxyisobutyrate + NAD+ <=> (S)-Methylmalonate semialdehyde + NADH + H+ (R05066, EC 1.1.1.31). Catalysed by 3-hydroxyisobutyrate dehydrogenase: OG979_00345, OG979_13380.
- (S)-Methylmalonate semialdehyde <=> Propanoyl-CoA. (S)-Methylmalonate semialdehyde + CoA + NAD+ <=> Propanoyl-CoA + CO2 + NADH + H+ (R00935, EC 1.2.1.27). Catalysed by malonate-semialdehyde dehydrogenase (acetylating) / methylmalonate-semialdehyde dehydrogenase: OG979_06555, OG979_35990.
- (S)-Methylmalonate semialdehyde <=> Methylmalonate. (S)-Methylmalonate semialdehyde + NAD+ + H2O <=> Methylmalonate + NADH + H+ (R03869, EC 1.2.1.3). Catalysed by aldehyde dehydrogenase (NAD+): OG979_01205, OG979_07035, OG979_12260, OG979_31955.
- (S)-Methylmalonate semialdehyde <=> L-3-Aminoisobutanoate. L-3-Aminoisobutanoate + 2-Oxoglutarate <=> (S)-Methylmalonate semialdehyde + L-Glutamate (R04188, EC 2.6.1.22). Catalysed by 4-aminobutyrate aminotransferase / (S)-3-amino-2-methylpropionate transaminase / 5-aminovalerate transaminase: gabT.
- 2-Methylpropanoyl-CoA <=> [Dihydrolipoyllysine-residue (2-methylpropanoyl)transferase] S-(2-methylpropanoyl)dihydrolipoyllysine. 2-Methylpropanoyl-CoA + Enzyme N6-(dihydrolipoyl)lysine <=> CoA + [Dihydrolipoyllysine-residue (2-methylpropanoyl)transferase] S-(2-methylpropanoyl)dihydrolipoyllysine (R02662, EC 2.3.1.168). Catalysed by 2-oxoisovalerate dehydrogenase E2 component (dihydrolipoyl transacylase): OG979_16190, OG979_32000.
- D-Phenylalanine <=> Phenylpyruvate. D-Phenylalanine + H2O + Quinone <=> Phenylpyruvate + Ammonia + Hydroquinone (R01374, EC 1.4.5.1). Catalysed by D-amino-acid dehydrogenase: OG979_26140.
- Phenylpyruvate <=> 2-Hydroxyphenylacetate. Phenylpyruvate + Oxygen <=> 2-Hydroxyphenylacetate + CO2 (R01372, EC 1.13.11.27). Catalysed by 4-hydroxyphenylpyruvate dioxygenase: hppD.
- 2-Phenylacetamide <=> Phenylacetic acid. 2-Phenylacetamide + H2O <=> Phenylacetic acid + Ammonia (R02540, EC 3.5.1.4). Catalysed by amidase: OG979_06385, OG979_09035, OG979_25420, OG979_28180, OG979_28260, OG979_39050.
- Benzene-1,2,4-triol <=> 2-Maleylacetate. Benzene-1,2,4-triol + Oxygen <=> 2-Maleylacetate (R03891, EC 1.13.11.37). Catalysed by hydroxyquinol 1,2-dioxygenase: OG979_18285.
- Benzene-1,2,4-triol <=> 3-Hydroxy-cis,cis-muconate. Benzene-1,2,4-triol + Oxygen <=> 3-Hydroxy-cis,cis-muconate (R04061, EC 1.13.11.37). Catalysed by hydroxyquinol 1,2-dioxygenase: OG979_18285.
- Maleylpyruvate <=> 3-Fumarylpyruvate (R03868, EC 5.2.1.4). Catalysed by maleylpyruvate isomerase: OG979_15130, OG979_36840.
- L-Phenylalanine <=> 2-Phenylacetamide. L-Phenylalanine + Oxygen <=> 2-Phenylacetamide + CO2 (R00698, EC 1.11.1.21). Catalysed by catalase-peroxidase: katG (OG979_27305).
- L-Phenylalanine <=> Phenethylamine. L-Phenylalanine <=> Phenethylamine + CO2 (R00699, EC 4.1.1.28). Catalysed by aromatic-L-amino-acid/L-tryptophan decarboxylase: OG979_14780.
- Mandelonitrile <=> Prunasin. Prunasin + H2O <=> Mandelonitrile + D-Glucose (R02558, EC 3.2.1.21). Catalysed by beta-glucosidase: OG979_04420, OG979_15300, OG979_30650, OG979_30800, OG979_32185; beta-glucosidase: OG979_13765, OG979_19625, OG979_30790, OG979_30840, OG979_40210.
- Prunasin <=> Amygdalin. Prunasin + D-Glucose <=> Amygdalin + H2O (R02985, EC 3.2.1.21). Catalysed by beta-glucosidase: OG979_04420, OG979_15300, OG979_30650, OG979_30800, OG979_32185; beta-glucosidase: OG979_13765, OG979_19625, OG979_30790, OG979_30840, OG979_40210.
- Isoquercitrin <=> Rutin. Rutin + H2O <=> Isoquercitrin + beta-L-Rhamnose (R13063, EC 3.2.1.40). Catalysed by alpha-L-rhamnosidase: OG979_28470, OG979_33300, OG979_33310, OG979_33315, OG979_33330.
- Quercetin <=> Isoquercitrin. Isoquercitrin + H2O <=> Quercetin + beta-D-Glucose (R13065, EC 3.2.1.21). Catalysed by beta-glucosidase: OG979_04420, OG979_15300, OG979_30650, OG979_30800, OG979_32185; beta-glucosidase: OG979_13765, OG979_19625, OG979_30790, OG979_30840, OG979_40210.
- Ferulate <=> Feruloyl-CoA. Ferulate + CoA + ATP <=> Feruloyl-CoA + Products of ATP breakdown (R05744, EC 6.2.1.34). Catalysed by trans-feruloyl-CoA synthase: OG979_32110.
- 4-Coumaryl alcohol <=> p-Hydroxyphenyl lignin (R04007, EC 1.11.1.21). Catalysed by catalase-peroxidase: katG.
- Coniferyl alcohol <=> Guaiacyl lignin (R02596, EC 1.11.1.21). Catalysed by catalase-peroxidase: katG.
- Sinapyl alcohol <=> Syringyl lignin (R03919, EC 1.11.1.21). Catalysed by catalase-peroxidase: katG.
- Itaconate <=> Itaconyl-CoA. ATP + Itaconate + CoA <=> ADP + Orthophosphate + Itaconyl-CoA (R02404, EC 6.2.1.5). Catalysed by succinyl-CoA synthetase alpha subunit: sucD; succinyl-CoA synthetase beta subunit: sucC.
- Itaconate <=> Itaconyl-CoA. Succinyl-CoA + Itaconate <=> Succinate + Itaconyl-CoA (R02407, EC 2.8.3.-). Catalysed by itaconate CoA-transferase: OG979_00480.
- 2-Aminomuconate <=> gamma-Oxalocrotonate. 2-Aminomuconate + H2O <=> gamma-Oxalocrotonate + Ammonia (R03887, EC 3.5.99.5). Catalysed by 2-aminomuconate deaminase: OG979_41950.
- 2-Deoxy-5-keto-D-gluconic acid 6-phosphate <=> 2-Deoxy-5-keto-D-gluconic acid. 2-Deoxy-5-keto-D-gluconic acid + ATP <=> 2-Deoxy-5-keto-D-gluconic acid 6-phosphate + ADP (R05661, EC 2.7.1.92). Catalysed by 5-dehydro-2-deoxygluconokinase: iolC (OG979_31910), iolC (OG979_35975).
- D-Fructose 6-phosphate <=> D-Fructose 1,6-bisphosphate. Diphosphate + D-Fructose 6-phosphate <=> Orthophosphate + D-Fructose 1,6-bisphosphate (R00764, EC 2.7.1.90). Catalysed by ATP-dependent phosphofructokinase / diphosphate-dependent phosphofructokinase: OG979_04525.
- D-Ribulose 5-phosphate <=> D-Ribitol 5-phosphate. D-Ribitol 5-phosphate + NADP+ <=> D-Ribulose 5-phosphate + NADPH + H+ (R01525, EC 1.1.1.405). Catalysed by ribitol-5-phosphate 2-dehydrogenase (NADP+) / D-ribitol-5-phosphate cytidylyltransferase: OG979_14555.
- D-Ribulose 5-phosphate <=> D-Ribulose. ATP + D-Ribulose <=> ADP + D-Ribulose 5-phosphate (R01526, EC 2.7.1.16, 2.7.1.47). Catalysed by L-ribulokinase: OG979_40775; D-ribulokinase: OG979_36605.
- GTP <=> Guanosine 3'-diphosphate 5'-triphosphate. ATP + GTP <=> AMP + Guanosine 3'-diphosphate 5'-triphosphate (R00429, EC 2.7.6.5). Catalysed by GTP diphosphokinase / guanosine-3',5'-bis(diphosphate) 3'-diphosphatase: OG979_30190, OG979_41755.
- Guanosine 3'-diphosphate 5'-triphosphate <=> Guanosine 3',5'-bis(diphosphate). Guanosine 3'-diphosphate 5'-triphosphate + H2O <=> Guanosine 3',5'-bis(diphosphate) + Orthophosphate (R03409, EC 3.6.1.11, 3.6.1.40). Catalysed by exopolyphosphatase / guanosine-5'-triphosphate,3'-diphosphate pyrophosphatase: OG979_10905, OG979_33365.
- Guanosine 3',5'-bis(diphosphate) <=> GDP. Guanosine 3',5'-bis(diphosphate) + H2O <=> GDP + Diphosphate (R00336, EC 3.1.7.2). Catalysed by GTP diphosphokinase / guanosine-3',5'-bis(diphosphate) 3'-diphosphatase: OG979_30190, OG979_41755.
- GDP <=> GTP. GTP + Pyruvate <=> GDP + Phosphoenolpyruvate (R00430, EC 2.7.1.40). Catalysed by pyruvate kinase: pyk.
- GTP <=> 3',5'-Cyclic GMP. GTP <=> 3',5'-Cyclic GMP + Diphosphate (R00434, EC 4.6.1.1). Catalysed by adenylate cyclase: OG979_15170, OG979_17420, OG979_23730, OG979_36795.
- Guanine <=> GMP. GMP + Diphosphate <=> Guanine + 5-Phospho-alpha-D-ribose 1-diphosphate (R01229, EC 2.4.2.8). Catalysed by hypoxanthine phosphoribosyltransferase: hpt (OG979_21430).
- Xanthine <=> Xanthosine 5'-phosphate. Xanthosine 5'-phosphate + Diphosphate <=> Xanthine + 5-Phospho-alpha-D-ribose 1-diphosphate (R02142, EC 2.4.2.8). Catalysed by hypoxanthine phosphoribosyltransferase: hpt.
- Xanthosine 5'-phosphate <=> Xanthosine. Xanthosine 5'-phosphate + H2O <=> Xanthosine + Orthophosphate (R02719, EC 3.1.3.5). Catalysed by 5'-nucleotidase: OG979_13670; 5'-nucleotidase: OG979_38440.
- Xanthosine <=> Xanthine. Xanthosine + Orthophosphate <=> Xanthine + alpha-D-Ribose 1-phosphate (R02297, EC 2.4.2.1). Catalysed by purine-nucleoside phosphorylase: OG979_23580.
- dGTP <=> dGMP. dGTP + H2O <=> dGMP + Diphosphate (R01855, EC 3.6.1.-). Catalysed by XTP/dITP diphosphohydrolase: rdgB (OG979_25665).
- dGTP <=> Deoxyguanosine. dGTP + H2O <=> Deoxyguanosine + Triphosphate (R01856, EC 3.1.5.1). Catalysed by dGTPase: OG979_05490.
- Deoxyguanosine <=> dGMP. dGMP + H2O <=> Deoxyguanosine + Orthophosphate (R01968, EC 3.1.3.5). Catalysed by 5'-nucleotidase: OG979_13670; 5'-nucleotidase: OG979_38440.
- Deoxyguanosine <=> Guanine. Deoxyguanosine + Orthophosphate <=> Guanine + 2-Deoxy-D-ribose 1-phosphate (R01969, EC 2.4.2.1). Catalysed by purine-nucleoside phosphorylase: OG979_23580.
- Tetrahydrofolate <=> 10-Formyltetrahydrofolate. 10-Formyltetrahydrofolate + H2O <=> Formate + Tetrahydrofolate (R00944, EC 3.5.1.10). Catalysed by formyltetrahydrofolate deformylase: purU (OG979_25730).
- Folinic acid <=> 5,10-Methenyltetrahydrofolate. ATP + Folinic acid + H+ <=> ADP + Orthophosphate + 5,10-Methenyltetrahydrofolate (R02301, EC 6.3.3.2). Catalysed by 5-formyltetrahydrofolate cyclo-ligase: OG979_11725.
- Tetrahydrofolate <=> 10-Formyltetrahydrofolate. L-Methionyl-tRNA + 10-Formyltetrahydrofolate <=> Tetrahydrofolate + N-Formylmethionyl-tRNA (R03940, EC 2.1.2.9). Catalysed by methionyl-tRNA formyltransferase: fmt (OG979_04260).
- Tetrahydrofolate <=> 5,10-Methenyltetrahydrofolate. 5'-Phosphoribosylglycinamide + 5,10-Methenyltetrahydrofolate + H2O <=> 5'-Phosphoribosyl-N-formylglycinamide + Tetrahydrofolate (R04326, EC 2.1.2.2). Catalysed by phosphoribosylglycinamide formyltransferase 1: purN.
- Methanethiol <=> Hydrogen sulfide. Methanethiol + Oxygen + H2O <=> Hydrogen sulfide + Formaldehyde + Hydrogen peroxide (R01851, EC 1.8.3.4). Catalysed by methanethiol oxidase: OG979_04195.
- Thiosulfate <=> Sulfite. Thiosulfate + Cyanide ion <=> Sulfite + Thiocyanate (R01931, EC 2.8.1.1). Catalysed by thiosulfate/3-mercaptopyruvate sulfurtransferase: OG979_13570, OG979_29795.
- Adenylyl sulfate <=> P1,P4-Bis(5'-adenosyl)tetraphosphate. Adenylyl sulfate + ATP <=> Sulfate + P1,P4-Bis(5'-adenosyl)tetraphosphate (R01618, EC 2.7.7.53). Catalysed by ATP adenylyltransferase: OG979_41855.
- AMP <=> Adenosine. ATP + Adenosine <=> ADP + AMP (R00185, EC 2.7.1.20). Catalysed by adenosine kinase: OG979_04765.
- Adenosine <=> Adenine. Adenosine + Orthophosphate <=> Adenine + alpha-D-Ribose 1-phosphate (R01561, EC 2.4.2.1). Catalysed by purine-nucleoside phosphorylase: OG979_23580; purine-nucleoside/S-methyl-5'-thioadenosine phosphorylase / adenosine deaminase: pgeF.
- AMP <=> Adenine. AMP + Diphosphate <=> Adenine + 5-Phospho-alpha-D-ribose 1-diphosphate (R00190, EC 2.4.2.7). Catalysed by adenine phosphoribosyltransferase: OG979_41760.
- P1,P4-Bis(5'-adenosyl)tetraphosphate <=> ADP. ADP + ATP <=> Orthophosphate + P1,P4-Bis(5'-adenosyl)tetraphosphate (R00126, EC 2.7.7.53). Catalysed by ATP adenylyltransferase: OG979_41855.
- ATP <=> 3',5'-Cyclic AMP. ATP <=> 3',5'-Cyclic AMP + Diphosphate (R00089, EC 4.6.1.1). Catalysed by adenylate cyclase: OG979_15170, OG979_17420, OG979_23730, OG979_36795.
- 3',5'-Cyclic AMP <=> AMP. 3',5'-Cyclic AMP + H2O <=> AMP (R00191, EC 3.1.4.53). Catalysed by 3',5'-cyclic-AMP phosphodiesterase: OG979_22840, OG979_37075.
- dATP <=> dADP. dATP + Pyruvate <=> dADP + Phosphoenolpyruvate (R01138, EC 2.7.1.40). Catalysed by pyruvate kinase: pyk.
- dADP <=> dAMP. ATP + dAMP <=> ADP + dADP (R01547, EC 2.7.4.3). Catalysed by adenylate kinase: OG979_22825, OG979_40155.
- dAMP <=> Deoxyadenosine. dAMP + H2O <=> Deoxyadenosine + Orthophosphate (R02088, EC 3.1.3.5). Catalysed by 5'-nucleotidase: OG979_13670; 5'-nucleotidase: OG979_38440.
- Deoxyadenosine <=> Deoxyinosine. Deoxyadenosine + H2O <=> Deoxyinosine + Ammonia (R02556, EC 3.5.4.4). Catalysed by adenosine deaminase: add, OG979_22445, OG979_23565.
- Deoxyadenosine <=> Adenine. Deoxyadenosine + Orthophosphate <=> Adenine + 2-Deoxy-D-ribose 1-phosphate (R02557, EC 2.4.2.1). Catalysed by purine-nucleoside phosphorylase: OG979_23580.
- Dimethyl sulfone <=> Methanesulfonic acid. Dimethyl sulfone + 2 Reduced FMN + 2 Oxygen <=> Methanesulfonic acid + Formaldehyde + 2 FMN + 2 H2O (R10203, EC 1.14.14.35). Catalysed by dimethylsulfone monooxygenase: sfnG (OG979_01895).
- Methanesulfonic acid <=> Sulfite. Methanesulfonic acid + Reduced FMN + Oxygen <=> FMN + Sulfite + H2O + Formaldehyde (R10206, EC 1.14.14.34, 1.14.14.5). Catalysed by FMN reductase: OG979_33955; alkanesulfonate monooxygenase: OG979_01880, OG979_27755.
- L-Methionine <=> Methanethiol. L-Methionine + H2O <=> Methanethiol + Ammonia + 2-Oxobutanoate (R00654, EC 4.4.1.11). Catalysed by methionine-gamma-lyase: OG979_26075.
- Cob(I)yrinate a,c diamide <=> Adenosyl cobyrinate a,c diamide. Cob(I)yrinate a,c diamide + ATP <=> Adenosyl cobyrinate a,c diamide + Triphosphate (R05220, EC 2.5.1.17). Catalysed by cob(I)alamin adenosyltransferase: OG979_25320; cob(I)alamin adenosyltransferase: cobO.
- 1-(5'-Phosphoribosyl)-5-amino-4-imidazolecarboxamide <=> 5-Amino-4-imidazolecarboxyamide. 1-(5'-Phosphoribosyl)-5-amino-4-imidazolecarboxamide + Diphosphate <=> 5-Amino-4-imidazolecarboxyamide + 5-Phospho-alpha-D-ribose 1-diphosphate (R04378, EC 2.4.2.7). Catalysed by adenine phosphoribosyltransferase: OG979_41760.
